# Degradation of aromatic compounds - Carettochelys insculpta (pitted-shelled turtle)
KEGG pathway ciz01220
Organism: Carettochelys insculpta (pitted-shelled turtle) (Eukaryotes > Animals > Reptiles > Testudines)
Derived from the reference map by orthology, which does not show that the pathway is active here.
Only part of this genome's gene assignments is listed here.
Class: Pathway map

Microorganisms are known to be capable of degrading diverse chemical substances including man-made chemicals in the environment that are mostly aromatic compounds. This diagram illustrates combination patterns of reaction modules for biodegradation of aromatic compounds, consisting of three main types of ring dihydroxylation modules, followed by meta- or ortho-cleavage modules, together with an optional preprocessing module for converting methyl group to carboxyl group on the aromatic ring.

## Reactions
* epsilon-Caprolactone => 6-Hydroxyhexanoic acid. epsilon-Caprolactone + H2O <=> 6-Hydroxyhexanoic acid (R03751, EC 3.1.1.17). Catalysed by gluconolactonase: 142006819, 142012314.
* 6-Hydroxyhexanoic acid => Adipate semialdehyde. 6-Hydroxyhexanoic acid + NADP+ <=> Adipate semialdehyde + NADPH + H+ (R05231, EC 1.1.1.2). Catalysed by alcohol dehydrogenase (NADP+): AKR1A1 (142017552).
* 1-Hydroxymethylnaphthalene => 1-Naphthaldehyde. 1-Hydroxymethylnaphthalene + NAD+ <=> 1-Naphthaldehyde + NADH + H+ (R06917, EC 1.1.1.1). Catalysed by S-(hydroxymethyl)glutathione dehydrogenase / alcohol dehydrogenase: 142012779.
* (2-Naphthyl)methanol => 2-Naphthaldehyde. (2-Naphthyl)methanol + NAD+ <=> 2-Naphthaldehyde + NADH + H+ (R06927, EC 1.1.1.1). Catalysed by S-(hydroxymethyl)glutathione dehydrogenase / alcohol dehydrogenase: 142012779.
